One subsystem of SRR9205563.asm1 (Gibbons-Lab/2021_microbiome_course_data), a genome-scale metabolic model of an organism or community that the file does not name: 3 reactions and 5 genes.
The model file names no subsystems; reactions are grouped by the subsystem or pathway that their identifiers have in BiGG, VMH, KEGG or MetaCyc, so a group may be only a fragment of its pathway.

- 4 Hydroxy 2 oxoglutarate ⇌ Glyoxylate + Pyruvate in the cytosol. 2-dehydro-3-deoxy-phosphogluconate aldolase (EC 4.1.3.16, 4.1.3.42), encoded by k141_50_28.
- Glyoxylate + H2O + NAD+ → 2 H+ + NADH + Oxalate in the cytosol. Glyoxylate oxidase, encoded by k141_71_43.
- (R)-3-Hydroxybutyryl-CoA ⇌ Crotonoyl-CoA + H2O in the cytosol. (3R)-3-Hydroxybutanoyl-CoA hydro-lyase (EC 4.2.1.55), encoded by k141_119_22 or k141_130_243 or k141_18_59.

Subsystem: Glyoxylate and dicarboxylate metabolism